One subsystem of output_orthofinder_from_HS (PaulineGHG/aucomana), a genome-scale metabolic model of an organism or community that the file does not name: 4 reactions and 4 genes.

reaction | equation | compartment | EC | gene rule | PMID
phospho-N-acetylmuramoyl-pentapeptide- transferase | UDP-N-acetyl-α-D-muramoyl-L-alanyl-γ-D-glutamyl-L-lysyl-D-alanine + di-trans,octa-cis-undecaprenyl phosphate → undecaprenyl-diphospho-N-acetylmuramoyl-L-alanyl-γ-D-glutamyl-L-lysyl- D-alanine + UMP | cytosol | - | ECIAI1_0086 | -
undecaprenyldiphospho-muramoylpentapeptide beta-N-acetylglucosaminyltransferase | undecaprenyl-diphospho-N-acetylmuramoyl-L-alanyl-γ-D-glutamyl-L-lysyl- D-alanine + UDP-N-acetyl-α-D-glucosamine → H+ + ditrans,octacis-undecaprenyldiphospho-N-acetyl-(N-acetylglucosaminyl)muramoyl-L-alanyl-γ-D-glutamyl-L-lysyl-D-alanine + UDP | cytosol | - | ECIAI1_0089 | -
peptidoglycan synthetase FtsI | 2 ditrans,octacis-undecaprenyldiphospho-N-acetyl-(N-acetylglucosaminyl)muramoyl-L-alanyl-γ-D-isoglutaminyl-N-(β-D-asparaginyl)-L-lysyl-D-alanine → H+ + a peptidoglycan dimer (E. faecium, tetrapeptide) + di-trans,octa-cis-undecaprenyl diphosphate | cytosol | - | (ECIAI1_0083) or (ECIAI1_0147) | -
peptidoglycan synthetase FtsI | a peptidoglycan with (L-alanyl-γ-D-glutamyl-L-lysyl-D-alanyl-D-alanine) pentapeptide + ditrans,octacis-undecaprenyldiphospho-N-acetyl-(N-acetyl-β-D-glucosaminyl)muramoyl-L-alanyl-γ-D-glutamyl-L-lysyl-D-alanyl-D-alanine → di-trans,octa-cis-undecaprenyl diphosphate + a peptidoglycan with (L-alanyl-γ-D-glutamyl-L-lysyl-D-alanyl-D-alanine) pentapeptide | cytosol | - | (ECIAI1_0083) or (ECIAI1_0147) | -

Subsystem: peptidoglycan biosynthesis V (beta-lactam resistance)